modelKMX_galactosidase (edkerk/pcSecYeastSpecies): Reactions with no subsystem (part 59 of 113)
Organism: an organism or community that the file does not name
17129 reactions and 738 genes.

- KLMA 20086 misfolding -> KLMA 20086 subunit in the cytoplasm. KLMA_20086 Misfolding, no gene assigned.
- 464 ATP + 464 H2O + KLMA 20086 subunit -> 464 H+ + 464 ADP + 464 phosphate + 28 L-glycine + 22 L-serine + 16 L-glutamate + 11 L-glutamine + 22 L-aspartate + 26 L-alanine + 17 L-asparagine + 17 L-arginine + 27 L-threonine + 6 L-cysteine + 2 L-tryptophan + 8 L-methionine + 43 L-leucine + 21 L-valine + 25 L-isoleucine + 12 L-lysine + 28 L-proline + 6 L-histidine + 10 L-phenylalanine + 11 L-tyrosine in the cytoplasm. r_KLMA_20086_subunit_degradation, no gene assigned.
- KLMA 20093 peptide -> KLMA 20093 translocate 1 in the cytoplasm. KLMA_20093 signal peptide recognition, no gene assigned.
- KLMA 20093 translocate 1 -> KLMA 20093 translocate 2 in the cytoplasm. KLMA_20093 signal peptide recognition, no gene assigned.
- 2 H2O + 2 GTP + KLMA 20093 translocate 2 -> H+ + 2 phosphate + 2 GDP + KLMA 20093 translocate 3 in the cytoplasm. Biding of KLMA_20093-SRPC-SRC to the translocator SEC61C SRCPC and SRC dissociation, no gene assigned.
- 2 H2O + 2 GTP + KLMA 20093 translocate 2 -> H+ + 2 phosphate + 2 GDP + KLMA 20093 translocate 3 in the cytoplasm. Biding of KLMA_20093-SRPC-SRC to the translocator SEC61C alternative SRCPC and SRC dissociation, no gene assigned.
- KLMA 20098 peptide -> KLMA 20098 folding in the cytoplasm. KLMA_20098 folding into c, no gene assigned.
- KLMA 20098 folding -> KLMA 20098 misfolding in the cytoplasm. KLMA_20098 Misfolding, no gene assigned.
- KLMA 20098 misfolding -> KLMA 20098 subunit in the cytoplasm. KLMA_20098 Misfolding, no gene assigned.
- 338 ATP + 338 H2O + KLMA 20098 subunit -> 338 H+ + 338 ADP + 338 phosphate + 12 L-glycine + 16 L-serine + 17 L-glutamate + 9 L-glutamine + 17 L-aspartate + 32 L-alanine + 10 L-asparagine + 11 L-arginine + 10 L-threonine + 6 L-tryptophan + 4 L-methionine + 29 L-leucine + 16 L-valine + 13 L-isoleucine + 25 L-lysine + 16 L-proline + 6 L-histidine + 5 L-phenylalanine + 7 L-tyrosine in the cytoplasm. r_KLMA_20098_subunit_degradation, no gene assigned.
- KLMA 20099 peptide -> KLMA 20099 translocate 1 in the cytoplasm. KLMA_20099_Post_translation_PSTA_sec_RAC_complex, no gene assigned.
- ATP + H2O + KLMA 20099 translocate 1 -> H+ + ADP + phosphate + KLMA 20099 translocate 2 in the cytoplasm. KLMA_20099_Post_translation_PSTA_sec_Ssa1_Ydj1_Snl1_complex, no gene assigned.
- KLMA 20099 translocate 2 -> KLMA 20099 translocate 3 in the cytoplasm. KLMA_20099_Post_translation_PSTA_sec_SEC61SEC63C_complex, no gene assigned.
- KLMA 20110 peptide -> KLMA 20110 folding in the cytoplasm. KLMA_20110 folding into c, no gene assigned.
- KLMA 20110 folding -> KLMA 20110 misfolding in the cytoplasm. KLMA_20110 Misfolding, no gene assigned.
- KLMA 20110 misfolding -> KLMA 20110 subunit in the cytoplasm. KLMA_20110 Misfolding, no gene assigned.
- 1008 ATP + 1008 H2O + KLMA 20110 subunit -> 1008 H+ + 1008 ADP + 1008 phosphate + 39 L-glycine + 60 L-serine + 65 L-glutamate + 36 L-glutamine + 51 L-aspartate + 37 L-alanine + 53 L-asparagine + 42 L-arginine + 37 L-threonine + 9 L-cysteine + L-tryptophan + 14 L-methionine + 89 L-leucine + 46 L-valine + 55 L-isoleucine + 53 L-lysine + 33 L-proline + 13 L-histidine + 22 L-phenylalanine + 22 L-tyrosine in the cytoplasm. r_KLMA_20110_subunit_degradation, no gene assigned.
- KLMA 20114 peptide -> KLMA 20114 translocate 1 in the cytoplasm. KLMA_20114 signal peptide recognition, no gene assigned.
- KLMA 20114 translocate 1 -> KLMA 20114 translocate 2 in the cytoplasm. KLMA_20114 signal peptide recognition, no gene assigned.
- 2 H2O + 2 GTP + KLMA 20114 translocate 2 -> H+ + 2 phosphate + 2 GDP + KLMA 20114 translocate 3 in the cytoplasm. Biding of KLMA_20114-SRPC-SRC to the translocator SEC61C SRCPC and SRC dissociation, no gene assigned.
- 2 H2O + 2 GTP + KLMA 20114 translocate 2 -> H+ + 2 phosphate + 2 GDP + KLMA 20114 translocate 3 in the cytoplasm. Biding of KLMA_20114-SRPC-SRC to the translocator SEC61C alternative SRCPC and SRC dissociation, no gene assigned.
- KLMA 20129 peptide -> KLMA 20129 translocate 1 in the cytoplasm. KLMA_20129_Post_translation_PSTA_sec_RAC_complex, no gene assigned.
- ATP + H2O + KLMA 20129 translocate 1 -> H+ + ADP + phosphate + KLMA 20129 translocate 2 in the cytoplasm. KLMA_20129_Post_translation_PSTA_sec_Ssa1_Ydj1_Snl1_complex, no gene assigned.
- KLMA 20129 translocate 2 -> KLMA 20129 translocate 3 in the cytoplasm. KLMA_20129_Post_translation_PSTA_sec_SEC61SEC63C_complex, no gene assigned.
- KLMA 20151 peptide -> KLMA 20151 translocate 1 in the cytoplasm. KLMA_20151 signal peptide recognition, no gene assigned.
- KLMA 20151 translocate 1 -> KLMA 20151 translocate 2 in the cytoplasm. KLMA_20151 signal peptide recognition, no gene assigned.
- 2 H2O + 2 GTP + KLMA 20151 translocate 2 -> H+ + 2 phosphate + 2 GDP + KLMA 20151 translocate 3 in the cytoplasm. Biding of KLMA_20151-SRPC-SRC to the translocator SEC61C SRCPC and SRC dissociation, no gene assigned.
- 2 H2O + 2 GTP + KLMA 20151 translocate 2 -> H+ + 2 phosphate + 2 GDP + KLMA 20151 translocate 3 in the cytoplasm. Biding of KLMA_20151-SRPC-SRC to the translocator SEC61C alternative SRCPC and SRC dissociation, no gene assigned.
- KLMA 20153 peptide -> KLMA 20153 folding in the cytoplasm. KLMA_20153 folding into c, no gene assigned.
- KLMA 20153 folding -> KLMA 20153 misfolding in the cytoplasm. KLMA_20153 Misfolding, no gene assigned.
- KLMA 20153 misfolding -> KLMA 20153 subunit in the cytoplasm. KLMA_20153 Misfolding, no gene assigned.
- 556 ATP + 556 H2O + KLMA 20153 subunit -> 556 H+ + 556 ADP + 556 phosphate + 27 L-glycine + 35 L-serine + 18 L-glutamate + 20 L-glutamine + 26 L-aspartate + 21 L-alanine + 33 L-asparagine + 16 L-arginine + 18 L-threonine + 6 L-cysteine + 10 L-tryptophan + 14 L-methionine + 48 L-leucine + 34 L-valine + 21 L-isoleucine + 22 L-lysine + 21 L-proline + 7 L-histidine + 12 L-phenylalanine + 20 L-tyrosine in the cytoplasm. r_KLMA_20153_subunit_degradation, no gene assigned.
- KLMA 20155 peptide -> KLMA 20155 folding in the cytoplasm. KLMA_20155 folding into c, no gene assigned.
- KLMA 20155 folding -> KLMA 20155 misfolding in the cytoplasm. KLMA_20155 Misfolding, no gene assigned.
- KLMA 20155 misfolding -> KLMA 20155 subunit in the cytoplasm. KLMA_20155 Misfolding, no gene assigned.
- 917 ATP + 917 H2O + KLMA 20155 subunit -> 917 H+ + 917 ADP + 917 phosphate + 45 L-glycine + 53 L-serine + 55 L-glutamate + 26 L-glutamine + 40 L-aspartate + 40 L-alanine + 32 L-asparagine + 36 L-arginine + 40 L-threonine + 16 L-cysteine + 3 L-tryptophan + 13 L-methionine + 79 L-leucine + 46 L-valine + 51 L-isoleucine + 42 L-lysine + 25 L-proline + 23 L-histidine + 25 L-phenylalanine + 17 L-tyrosine in the cytoplasm. r_KLMA_20155_subunit_degradation, no gene assigned.
- KLMA 20165 peptide -> KLMA 20165 folding in the cytoplasm. KLMA_20165 folding into c, no gene assigned.
- KLMA 20165 folding -> KLMA 20165 misfolding in the cytoplasm. KLMA_20165 Misfolding, no gene assigned.
- KLMA 20165 misfolding -> KLMA 20165 subunit in the cytoplasm. KLMA_20165 Misfolding, no gene assigned.
- 295 ATP + 295 H2O + KLMA 20165 subunit -> 295 H+ + 295 ADP + 295 phosphate + 16 L-glycine + 12 L-serine + 15 L-glutamate + 9 L-glutamine + 18 L-aspartate + 14 L-alanine + 7 L-asparagine + 9 L-arginine + 10 L-threonine + 4 L-cysteine + 2 L-tryptophan + 9 L-methionine + 23 L-leucine + 13 L-valine + 14 L-isoleucine + 24 L-lysine + 16 L-proline + 5 L-histidine + 5 L-phenylalanine + 3 L-tyrosine in the cytoplasm. r_KLMA_20165_subunit_degradation, no gene assigned.
- KLMA 20181 peptide -> KLMA 20181 folding in the cytoplasm. KLMA_20181 folding into c, no gene assigned.
- KLMA 20181 folding -> KLMA 20181 misfolding in the cytoplasm. KLMA_20181 Misfolding, no gene assigned.
- KLMA 20181 misfolding -> KLMA 20181 subunit in the cytoplasm. KLMA_20181 Misfolding, no gene assigned.
- 479 ATP + 479 H2O + KLMA 20181 subunit -> 479 H+ + 479 ADP + 479 phosphate + 30 L-glycine + 13 L-serine + 29 L-glutamate + 20 L-glutamine + 17 L-aspartate + 20 L-alanine + 14 L-asparagine + 20 L-arginine + 14 L-threonine + 8 L-cysteine + 8 L-tryptophan + 12 L-methionine + 35 L-leucine + 29 L-valine + 21 L-isoleucine + 20 L-lysine + 20 L-proline + 10 L-histidine + 20 L-phenylalanine + 10 L-tyrosine in the cytoplasm. r_KLMA_20181_subunit_degradation, no gene assigned.
- KLMA 20193 peptide -> KLMA 20193 translocate 1 in the cytoplasm. KLMA_20193_Post_translation_PSTA_sec_RAC_complex, no gene assigned.
- ATP + H2O + KLMA 20193 translocate 1 -> H+ + ADP + phosphate + KLMA 20193 translocate 2 in the cytoplasm. KLMA_20193_Post_translation_PSTA_sec_Ssa1_Ydj1_Snl1_complex, no gene assigned.
- KLMA 20193 translocate 2 -> KLMA 20193 translocate 3 in the cytoplasm. KLMA_20193_Post_translation_PSTA_sec_SEC61SEC63C_complex, no gene assigned.
- KLMA 20202 peptide -> KLMA 20202 translocate 1 in the cytoplasm. KLMA_20202_Post_translation_PSTA_sec_RAC_complex, no gene assigned.
- ATP + H2O + KLMA 20202 translocate 1 -> H+ + ADP + phosphate + KLMA 20202 translocate 2 in the cytoplasm. KLMA_20202_Post_translation_PSTA_sec_Ssa1_Ydj1_Snl1_complex, no gene assigned.
- KLMA 20202 translocate 2 -> KLMA 20202 translocate 3 in the cytoplasm. KLMA_20202_Post_translation_PSTA_sec_SEC61SEC63C_complex, no gene assigned.
- KLMA 20208 peptide -> KLMA 20208 translocate 1 in the cytoplasm. KLMA_20208_Post_translation_PSTA_sec_RAC_complex, no gene assigned.
- ATP + H2O + KLMA 20208 translocate 1 -> H+ + ADP + phosphate + KLMA 20208 translocate 2 in the cytoplasm. KLMA_20208_Post_translation_PSTA_sec_Ssa1_Ydj1_Snl1_complex, no gene assigned.
- KLMA 20208 translocate 2 -> KLMA 20208 translocate 3 in the cytoplasm. KLMA_20208_Post_translation_PSTA_sec_SEC61SEC63C_complex, no gene assigned.
- KLMA 20220 peptide -> KLMA 20220 folding in the cytoplasm. KLMA_20220 folding into c, no gene assigned.
- KLMA 20220 folding -> KLMA 20220 misfolding in the cytoplasm. KLMA_20220 Misfolding, no gene assigned.
- KLMA 20220 misfolding -> KLMA 20220 subunit in the cytoplasm. KLMA_20220 Misfolding, no gene assigned.
- 534 ATP + 534 H2O + KLMA 20220 subunit -> 534 H+ + 534 ADP + 534 phosphate + 49 L-glycine + 26 L-serine + 25 L-glutamate + 16 L-glutamine + 16 L-aspartate + 42 L-alanine + 17 L-asparagine + 14 L-arginine + 21 L-threonine + 6 L-cysteine + 11 L-methionine + 38 L-leucine + 34 L-valine + 26 L-isoleucine + 30 L-lysine + 15 L-proline + 5 L-histidine + 13 L-phenylalanine + 8 L-tyrosine in the cytoplasm. r_KLMA_20220_subunit_degradation, no gene assigned.
- KLMA 20221 peptide -> KLMA 20221 translocate 1 in the cytoplasm. KLMA_20221 signal peptide recognition, no gene assigned.
- KLMA 20221 translocate 1 -> KLMA 20221 translocate 2 in the cytoplasm. KLMA_20221 signal peptide recognition, no gene assigned.
- 2 H2O + 2 GTP + KLMA 20221 translocate 2 -> H+ + 2 phosphate + 2 GDP + KLMA 20221 translocate 3 in the cytoplasm. Biding of KLMA_20221-SRPC-SRC to the translocator SEC61C SRCPC and SRC dissociation, no gene assigned.
- 2 H2O + 2 GTP + KLMA 20221 translocate 2 -> H+ + 2 phosphate + 2 GDP + KLMA 20221 translocate 3 in the cytoplasm. Biding of KLMA_20221-SRPC-SRC to the translocator SEC61C alternative SRCPC and SRC dissociation, no gene assigned.
- KLMA 20246 peptide -> KLMA 20246 folding in the cytoplasm. KLMA_20246 folding into c, no gene assigned.
- KLMA 20246 folding -> KLMA 20246 misfolding in the cytoplasm. KLMA_20246 Misfolding, no gene assigned.
- KLMA 20246 misfolding -> KLMA 20246 subunit in the cytoplasm. KLMA_20246 Misfolding, no gene assigned.
- 516 ATP + 516 H2O + KLMA 20246 subunit -> 516 H+ + 516 ADP + 516 phosphate + 19 L-glycine + 36 L-serine + 31 L-glutamate + 15 L-glutamine + 23 L-aspartate + 30 L-alanine + 17 L-asparagine + 12 L-arginine + 31 L-threonine + 4 L-cysteine + 6 L-tryptophan + 7 L-methionine + 43 L-leucine + 20 L-valine + 17 L-isoleucine + 31 L-lysine + 17 L-proline + 7 L-histidine + 20 L-phenylalanine + 12 L-tyrosine in the cytoplasm. r_KLMA_20246_subunit_degradation, no gene assigned.
- KLMA 20256 peptide -> KLMA 20256 folding in the cytoplasm. KLMA_20256 folding into c, no gene assigned.
- KLMA 20256 folding -> KLMA 20256 misfolding in the cytoplasm. KLMA_20256 Misfolding, no gene assigned.
- KLMA 20256 misfolding -> KLMA 20256 subunit in the cytoplasm. KLMA_20256 Misfolding, no gene assigned.
- 1173 ATP + 1173 H2O + KLMA 20256 subunit -> 1173 H+ + 1173 ADP + 1173 phosphate + 55 L-glycine + 54 L-serine + 65 L-glutamate + 44 L-glutamine + 60 L-aspartate + 53 L-alanine + 49 L-asparagine + 44 L-arginine + 45 L-threonine + 5 L-cysteine + 17 L-tryptophan + 15 L-methionine + 80 L-leucine + 53 L-valine + 70 L-isoleucine + 59 L-lysine + 36 L-proline + 23 L-histidine + 41 L-phenylalanine + 36 L-tyrosine in the cytoplasm. r_KLMA_20256_subunit_degradation, no gene assigned.
- KLMA 20258 peptide -> KLMA 20258 translocate 1 in the cytoplasm. KLMA_20258_Post_translation_PSTA_sec_RAC_complex, no gene assigned.
- ATP + H2O + KLMA 20258 translocate 1 -> H+ + ADP + phosphate + KLMA 20258 translocate 2 in the cytoplasm. KLMA_20258_Post_translation_PSTA_sec_Ssa1_Ydj1_Snl1_complex, no gene assigned.
- KLMA 20258 translocate 2 -> KLMA 20258 translocate 3 in the cytoplasm. KLMA_20258_Post_translation_PSTA_sec_SEC61SEC63C_complex, no gene assigned.
- KLMA 20259 peptide -> KLMA 20259 folding in the cytoplasm. KLMA_20259 folding into c, no gene assigned.
- KLMA 20259 folding -> KLMA 20259 misfolding in the cytoplasm. KLMA_20259 Misfolding, no gene assigned.
- KLMA 20259 misfolding -> KLMA 20259 subunit in the cytoplasm. KLMA_20259 Misfolding, no gene assigned.
- 646 ATP + 646 H2O + KLMA 20259 subunit -> 646 H+ + 646 ADP + 646 phosphate + 37 L-glycine + 42 L-serine + 35 L-glutamate + 17 L-glutamine + 32 L-aspartate + 27 L-alanine + 13 L-asparagine + 17 L-arginine + 25 L-threonine + 5 L-cysteine + 8 L-tryptophan + 11 L-methionine + 38 L-leucine + 27 L-valine + 37 L-isoleucine + 36 L-lysine + 30 L-proline + 13 L-histidine + 28 L-phenylalanine + 20 L-tyrosine in the cytoplasm. r_KLMA_20259_subunit_degradation, no gene assigned.
- KLMA 20262 peptide -> KLMA 20262 translocate 1 in the cytoplasm. KLMA_20262_Post_translation_PSTA_sec_RAC_complex, no gene assigned.
- ATP + H2O + KLMA 20262 translocate 1 -> H+ + ADP + phosphate + KLMA 20262 translocate 2 in the cytoplasm. KLMA_20262_Post_translation_PSTA_sec_Ssa1_Ydj1_Snl1_complex, no gene assigned.
- KLMA 20262 translocate 2 -> KLMA 20262 translocate 3 in the cytoplasm. KLMA_20262_Post_translation_PSTA_sec_SEC61SEC63C_complex, no gene assigned.
- KLMA 20272 peptide -> KLMA 20272 translocate 1 in the cytoplasm. KLMA_20272 signal peptide recognition, no gene assigned.
- KLMA 20272 translocate 1 -> KLMA 20272 translocate 2 in the cytoplasm. KLMA_20272 signal peptide recognition, no gene assigned.
- 2 H2O + 2 GTP + KLMA 20272 translocate 2 -> H+ + 2 phosphate + 2 GDP + KLMA 20272 translocate 3 in the cytoplasm. Biding of KLMA_20272-SRPC-SRC to the translocator SEC61C SRCPC and SRC dissociation, no gene assigned.
- 2 H2O + 2 GTP + KLMA 20272 translocate 2 -> H+ + 2 phosphate + 2 GDP + KLMA 20272 translocate 3 in the cytoplasm. Biding of KLMA_20272-SRPC-SRC to the translocator SEC61C alternative SRCPC and SRC dissociation, no gene assigned.
- KLMA 20276 peptide -> KLMA 20276 folding in the cytoplasm. KLMA_20276 folding into c, no gene assigned.
- KLMA 20276 folding -> KLMA 20276 misfolding in the cytoplasm. KLMA_20276 Misfolding, no gene assigned.
- KLMA 20276 misfolding -> KLMA 20276 subunit in the cytoplasm. KLMA_20276 Misfolding, no gene assigned.
- 799 ATP + 799 H2O + KLMA 20276 subunit -> 799 H+ + 799 ADP + 799 phosphate + 31 L-glycine + 49 L-serine + 45 L-glutamate + 27 L-glutamine + 41 L-aspartate + 30 L-alanine + 29 L-asparagine + 25 L-arginine + 28 L-threonine + 12 L-cysteine + 13 L-tryptophan + 13 L-methionine + 66 L-leucine + 35 L-valine + 38 L-isoleucine + 35 L-lysine + 35 L-proline + 17 L-histidine + 25 L-phenylalanine + 22 L-tyrosine in the cytoplasm. r_KLMA_20276_subunit_degradation, no gene assigned.
- KLMA 20284 peptide -> KLMA 20284 translocate 1 in the cytoplasm. KLMA_20284 signal peptide recognition, no gene assigned.
- KLMA 20284 translocate 1 -> KLMA 20284 translocate 2 in the cytoplasm. KLMA_20284 signal peptide recognition, no gene assigned.
- 2 H2O + 2 GTP + KLMA 20284 translocate 2 -> H+ + 2 phosphate + 2 GDP + KLMA 20284 translocate 3 in the cytoplasm. Biding of KLMA_20284-SRPC-SRC to the translocator SEC61C SRCPC and SRC dissociation, no gene assigned.
- 2 H2O + 2 GTP + KLMA 20284 translocate 2 -> H+ + 2 phosphate + 2 GDP + KLMA 20284 translocate 3 in the cytoplasm. Biding of KLMA_20284-SRPC-SRC to the translocator SEC61C alternative SRCPC and SRC dissociation, no gene assigned.
- KLMA 20288 peptide -> KLMA 20288 folding in the cytoplasm. KLMA_20288 folding into c, no gene assigned.
- KLMA 20288 folding -> KLMA 20288 misfolding in the cytoplasm. KLMA_20288 Misfolding, no gene assigned.
- KLMA 20288 misfolding -> KLMA 20288 subunit in the cytoplasm. KLMA_20288 Misfolding, no gene assigned.
- 640 ATP + 640 H2O + KLMA 20288 subunit -> 640 H+ + 640 ADP + 640 phosphate + 34 L-glycine + 35 L-serine + 31 L-glutamate + 11 L-glutamine + 36 L-aspartate + 34 L-alanine + 22 L-asparagine + 13 L-arginine + 32 L-threonine + 2 L-cysteine + 4 L-tryptophan + 7 L-methionine + 49 L-leucine + 38 L-valine + 41 L-isoleucine + 42 L-lysine + 20 L-proline + 13 L-histidine + 16 L-phenylalanine + 14 L-tyrosine in the cytoplasm. r_KLMA_20288_subunit_degradation, no gene assigned.
- KLMA 20290 peptide -> KLMA 20290 folding in the cytoplasm. KLMA_20290 folding into c, no gene assigned.
- KLMA 20290 folding -> KLMA 20290 misfolding in the cytoplasm. KLMA_20290 Misfolding, no gene assigned.
- KLMA 20290 misfolding -> KLMA 20290 subunit in the cytoplasm. KLMA_20290 Misfolding, no gene assigned.
- 445 ATP + 445 H2O + KLMA 20290 subunit -> 445 H+ + 445 ADP + 445 phosphate + 28 L-glycine + 19 L-serine + 22 L-glutamate + 7 L-glutamine + 22 L-aspartate + 33 L-alanine + 8 L-asparagine + 19 L-arginine + 9 L-threonine + 9 L-cysteine + 2 L-tryptophan + 8 L-methionine + 33 L-leucine + 21 L-valine + 27 L-isoleucine + 20 L-lysine + 19 L-proline + 10 L-histidine + 14 L-phenylalanine + 14 L-tyrosine in the cytoplasm. r_KLMA_20290_subunit_degradation, no gene assigned.
- KLMA 20296 peptide -> KLMA 20296 folding in the cytoplasm. KLMA_20296 folding into c, no gene assigned.
- KLMA 20296 folding -> KLMA 20296 misfolding in the cytoplasm. KLMA_20296 Misfolding, no gene assigned.
- KLMA 20296 misfolding -> KLMA 20296 subunit in the cytoplasm. KLMA_20296 Misfolding, no gene assigned.
- 462 ATP + 462 H2O + KLMA 20296 subunit -> 462 H+ + 462 ADP + 462 phosphate + 24 L-glycine + 36 L-serine + 19 L-glutamate + 7 L-glutamine + 23 L-aspartate + 24 L-alanine + 14 L-asparagine + 19 L-arginine + 26 L-threonine + 3 L-cysteine + 3 L-tryptophan + 9 L-methionine + 21 L-leucine + 23 L-valine + 31 L-isoleucine + 23 L-lysine + 17 L-proline + 9 L-histidine + 12 L-phenylalanine + 14 L-tyrosine in the cytoplasm. r_KLMA_20296_subunit_degradation, no gene assigned.
- KLMA 20304 peptide -> KLMA 20304 folding in the cytoplasm. KLMA_20304 folding into c, no gene assigned.
- KLMA 20304 folding -> KLMA 20304 misfolding in the cytoplasm. KLMA_20304 Misfolding, no gene assigned.
- KLMA 20304 misfolding -> KLMA 20304 subunit in the cytoplasm. KLMA_20304 Misfolding, no gene assigned.
- 464 ATP + 464 H2O + KLMA 20304 subunit -> 464 H+ + 464 ADP + 464 phosphate + 28 L-glycine + 38 L-serine + 14 L-glutamate + 21 L-glutamine + 18 L-aspartate + 25 L-alanine + 12 L-asparagine + 6 L-arginine + 25 L-threonine + 4 L-cysteine + 3 L-tryptophan + 5 L-methionine + 36 L-leucine + 34 L-valine + 24 L-isoleucine + 25 L-lysine + 11 L-proline + 7 L-histidine + 13 L-phenylalanine + 9 L-tyrosine in the cytoplasm. r_KLMA_20304_subunit_degradation, no gene assigned.
- KLMA 20305 peptide -> KLMA 20305 folding in the cytoplasm. KLMA_20305 folding into c, no gene assigned.
- KLMA 20305 folding -> KLMA 20305 misfolding in the cytoplasm. KLMA_20305 Misfolding, no gene assigned.
- KLMA 20305 misfolding -> KLMA 20305 subunit in the cytoplasm. KLMA_20305 Misfolding, no gene assigned.
- 609 ATP + 609 H2O + KLMA 20305 subunit -> 609 H+ + 609 ADP + 609 phosphate + 36 L-glycine + 28 L-serine + 34 L-glutamate + 17 L-glutamine + 22 L-aspartate + 38 L-alanine + 19 L-asparagine + 23 L-arginine + 24 L-threonine + 4 L-cysteine + 2 L-tryptophan + 12 L-methionine + 39 L-leucine + 32 L-valine + 29 L-isoleucine + 33 L-lysine + 26 L-proline + 13 L-histidine + 18 L-phenylalanine + 21 L-tyrosine in the cytoplasm. r_KLMA_20305_subunit_degradation, no gene assigned.
- KLMA 20308 peptide -> KLMA 20308 translocate 1 in the cytoplasm. KLMA_20308_Post_translation_PSTA_sec_RAC_complex, no gene assigned.
- ATP + H2O + KLMA 20308 translocate 1 -> H+ + ADP + phosphate + KLMA 20308 translocate 2 in the cytoplasm. KLMA_20308_Post_translation_PSTA_sec_Ssa1_Ydj1_Snl1_complex, no gene assigned.
- KLMA 20308 translocate 2 -> KLMA 20308 translocate 3 in the cytoplasm. KLMA_20308_Post_translation_PSTA_sec_SEC61SEC63C_complex, no gene assigned.
- KLMA 20319 peptide -> KLMA 20319 translocate 1 in the cytoplasm. KLMA_20319 signal peptide recognition, no gene assigned.
- KLMA 20319 translocate 1 -> KLMA 20319 translocate 2 in the cytoplasm. KLMA_20319 signal peptide recognition, no gene assigned.
- 2 H2O + 2 GTP + KLMA 20319 translocate 2 -> H+ + 2 phosphate + 2 GDP + KLMA 20319 translocate 3 in the cytoplasm. Biding of KLMA_20319-SRPC-SRC to the translocator SEC61C SRCPC and SRC dissociation, no gene assigned.
- 2 H2O + 2 GTP + KLMA 20319 translocate 2 -> H+ + 2 phosphate + 2 GDP + KLMA 20319 translocate 3 in the cytoplasm. Biding of KLMA_20319-SRPC-SRC to the translocator SEC61C alternative SRCPC and SRC dissociation, no gene assigned.
- KLMA 20323 peptide -> KLMA 20323 translocate 1 in the cytoplasm. KLMA_20323_Post_translation_PSTA_sec_RAC_complex, no gene assigned.
- ATP + H2O + KLMA 20323 translocate 1 -> H+ + ADP + phosphate + KLMA 20323 translocate 2 in the cytoplasm. KLMA_20323_Post_translation_PSTA_sec_Ssa1_Ydj1_Snl1_complex, no gene assigned.
- KLMA 20323 translocate 2 -> KLMA 20323 translocate 3 in the cytoplasm. KLMA_20323_Post_translation_PSTA_sec_SEC61SEC63C_complex, no gene assigned.
- KLMA 20326 peptide -> KLMA 20326 translocate 1 in the cytoplasm. KLMA_20326_Post_translation_PSTA_sec_RAC_complex, no gene assigned.
- ATP + H2O + KLMA 20326 translocate 1 -> H+ + ADP + phosphate + KLMA 20326 translocate 2 in the cytoplasm. KLMA_20326_Post_translation_PSTA_sec_Ssa1_Ydj1_Snl1_complex, no gene assigned.
- KLMA 20326 translocate 2 -> KLMA 20326 translocate 3 in the cytoplasm. KLMA_20326_Post_translation_PSTA_sec_SEC61SEC63C_complex, no gene assigned.
- KLMA 20331 peptide -> KLMA 20331 folding in the cytoplasm. KLMA_20331 folding into c, no gene assigned.
- KLMA 20331 folding -> KLMA 20331 misfolding in the cytoplasm. KLMA_20331 Misfolding, no gene assigned.
- KLMA 20331 misfolding -> KLMA 20331 subunit in the cytoplasm. KLMA_20331 Misfolding, no gene assigned.
- 483 ATP + 483 H2O + KLMA 20331 subunit -> 483 H+ + 483 ADP + 483 phosphate + 16 L-glycine + 21 L-serine + 34 L-glutamate + 16 L-glutamine + 19 L-aspartate + 22 L-alanine + 19 L-asparagine + 17 L-arginine + 19 L-threonine + 6 L-cysteine + 7 L-tryptophan + 7 L-methionine + 37 L-leucine + 21 L-valine + 9 L-isoleucine + 30 L-lysine + 27 L-proline + 12 L-histidine + 18 L-phenylalanine + 16 L-tyrosine in the cytoplasm. r_KLMA_20331_subunit_degradation, no gene assigned.
- KLMA 20332 peptide -> KLMA 20332 folding in the cytoplasm. KLMA_20332 folding into c, no gene assigned.
- KLMA 20332 folding -> KLMA 20332 misfolding in the cytoplasm. KLMA_20332 Misfolding, no gene assigned.
- KLMA 20332 misfolding -> KLMA 20332 subunit in the cytoplasm. KLMA_20332 Misfolding, no gene assigned.
- 898 ATP + 898 H2O + KLMA 20332 subunit -> 898 H+ + 898 ADP + 898 phosphate + 52 L-glycine + 39 L-serine + 42 L-glutamate + 14 L-glutamine + 51 L-aspartate + 43 L-alanine + 38 L-asparagine + 19 L-arginine + 53 L-threonine + 14 L-cysteine + 6 L-tryptophan + 9 L-methionine + 58 L-leucine + 49 L-valine + 37 L-isoleucine + 50 L-lysine + 38 L-proline + 14 L-histidine + 33 L-phenylalanine + 33 L-tyrosine in the cytoplasm. r_KLMA_20332_subunit_degradation, no gene assigned.
- KLMA 20333 peptide -> KLMA 20333 folding in the cytoplasm. KLMA_20333 folding into c, no gene assigned.
- KLMA 20333 folding -> KLMA 20333 misfolding in the cytoplasm. KLMA_20333 Misfolding, no gene assigned.
- KLMA 20333 misfolding -> KLMA 20333 subunit in the cytoplasm. KLMA_20333 Misfolding, no gene assigned.
- 657 ATP + 657 H2O + KLMA 20333 subunit -> 657 H+ + 657 ADP + 657 phosphate + 36 L-glycine + 38 L-serine + 36 L-glutamate + 16 L-glutamine + 26 L-aspartate + 32 L-alanine + 26 L-asparagine + 13 L-arginine + 26 L-threonine + 13 L-cysteine + 3 L-tryptophan + 10 L-methionine + 50 L-leucine + 37 L-valine + 30 L-isoleucine + 38 L-lysine + 24 L-proline + 7 L-histidine + 25 L-phenylalanine + 21 L-tyrosine in the cytoplasm. r_KLMA_20333_subunit_degradation, no gene assigned.
- KLMA 20354 peptide -> KLMA 20354 folding in the cytoplasm. KLMA_20354 folding into c, no gene assigned.
- KLMA 20354 folding -> KLMA 20354 misfolding in the cytoplasm. KLMA_20354 Misfolding, no gene assigned.
- KLMA 20354 misfolding -> KLMA 20354 subunit in the cytoplasm. KLMA_20354 Misfolding, no gene assigned.
- 507 ATP + 507 H2O + KLMA 20354 subunit -> 507 H+ + 507 ADP + 507 phosphate + 29 L-glycine + 31 L-serine + 21 L-glutamate + 13 L-glutamine + 20 L-aspartate + 44 L-alanine + 20 L-asparagine + 12 L-arginine + 25 L-threonine + 2 L-tryptophan + 4 L-methionine + 39 L-leucine + 30 L-valine + 25 L-isoleucine + 21 L-lysine + 17 L-proline + 14 L-histidine + 13 L-phenylalanine + 11 L-tyrosine in the cytoplasm. r_KLMA_20354_subunit_degradation, no gene assigned.
- KLMA 20366 peptide -> KLMA 20366 translocate 1 in the cytoplasm. KLMA_20366 signal peptide recognition, no gene assigned.
- KLMA 20366 translocate 1 -> KLMA 20366 translocate 2 in the cytoplasm. KLMA_20366 signal peptide recognition, no gene assigned.
- 2 H2O + 2 GTP + KLMA 20366 translocate 2 -> H+ + 2 phosphate + 2 GDP + KLMA 20366 translocate 3 in the cytoplasm. Biding of KLMA_20366-SRPC-SRC to the translocator SEC61C SRCPC and SRC dissociation, no gene assigned.
- 2 H2O + 2 GTP + KLMA 20366 translocate 2 -> H+ + 2 phosphate + 2 GDP + KLMA 20366 translocate 3 in the cytoplasm. Biding of KLMA_20366-SRPC-SRC to the translocator SEC61C alternative SRCPC and SRC dissociation, no gene assigned.
- KLMA 20368 peptide -> KLMA 20368 translocate 1 in the cytoplasm. KLMA_20368_Post_translation_PSTA_sec_RAC_complex, no gene assigned.
- ATP + H2O + KLMA 20368 translocate 1 -> H+ + ADP + phosphate + KLMA 20368 translocate 2 in the cytoplasm. KLMA_20368_Post_translation_PSTA_sec_Ssa1_Ydj1_Snl1_complex, no gene assigned.
- KLMA 20368 translocate 2 -> KLMA 20368 translocate 3 in the cytoplasm. KLMA_20368_Post_translation_PSTA_sec_SEC61SEC63C_complex, no gene assigned.
- KLMA 20370 peptide -> KLMA 20370 folding in the cytoplasm. KLMA_20370 folding into c, no gene assigned.
- KLMA 20370 folding -> KLMA 20370 misfolding in the cytoplasm. KLMA_20370 Misfolding, no gene assigned.
- KLMA 20370 misfolding -> KLMA 20370 subunit in the cytoplasm. KLMA_20370 Misfolding, no gene assigned.
- 633 ATP + 633 H2O + KLMA 20370 subunit -> 633 H+ + 633 ADP + 633 phosphate + 30 L-glycine + 38 L-serine + 37 L-glutamate + 23 L-glutamine + 25 L-aspartate + 30 L-alanine + 28 L-asparagine + 15 L-arginine + 26 L-threonine + 2 L-cysteine + 6 L-tryptophan + 5 L-methionine + 52 L-leucine + 26 L-valine + 31 L-isoleucine + 37 L-lysine + 25 L-proline + 7 L-histidine + 29 L-phenylalanine + 16 L-tyrosine in the cytoplasm. r_KLMA_20370_subunit_degradation, no gene assigned.
- KLMA 20377 peptide -> KLMA 20377 folding in the cytoplasm. KLMA_20377 folding into c, no gene assigned.
- KLMA 20377 folding -> KLMA 20377 misfolding in the cytoplasm. KLMA_20377 Misfolding, no gene assigned.
- KLMA 20377 misfolding -> KLMA 20377 subunit in the cytoplasm. KLMA_20377 Misfolding, no gene assigned.
- 351 ATP + 351 H2O + KLMA 20377 subunit -> 351 H+ + 351 ADP + 351 phosphate + 18 L-glycine + 13 L-serine + 15 L-glutamate + 10 L-glutamine + 22 L-aspartate + 19 L-alanine + 10 L-asparagine + 10 L-arginine + 20 L-threonine + 5 L-cysteine + 3 L-tryptophan + 5 L-methionine + 22 L-leucine + 18 L-valine + 17 L-isoleucine + 19 L-lysine + 13 L-proline + 8 L-histidine + 17 L-phenylalanine + 7 L-tyrosine in the cytoplasm. r_KLMA_20377_subunit_degradation, no gene assigned.
- KLMA 20402 peptide -> KLMA 20402 translocate 1 in the cytoplasm. KLMA_20402 signal peptide recognition, no gene assigned.
- KLMA 20402 translocate 1 -> KLMA 20402 translocate 2 in the cytoplasm. KLMA_20402 signal peptide recognition, no gene assigned.
- 2 H2O + 2 GTP + KLMA 20402 translocate 2 -> H+ + 2 phosphate + 2 GDP + KLMA 20402 translocate 3 in the cytoplasm. Biding of KLMA_20402-SRPC-SRC to the translocator SEC61C SRCPC and SRC dissociation, no gene assigned.
- 2 H2O + 2 GTP + KLMA 20402 translocate 2 -> H+ + 2 phosphate + 2 GDP + KLMA 20402 translocate 3 in the cytoplasm. Biding of KLMA_20402-SRPC-SRC to the translocator SEC61C alternative SRCPC and SRC dissociation, no gene assigned.
- KLMA 20405 peptide -> KLMA 20405 translocate 1 in the cytoplasm. KLMA_20405 signal peptide recognition, no gene assigned.
- KLMA 20405 translocate 1 -> KLMA 20405 translocate 2 in the cytoplasm. KLMA_20405 signal peptide recognition, no gene assigned.
- 2 H2O + 2 GTP + KLMA 20405 translocate 2 -> H+ + 2 phosphate + 2 GDP + KLMA 20405 translocate 3 in the cytoplasm. Biding of KLMA_20405-SRPC-SRC to the translocator SEC61C SRCPC and SRC dissociation, no gene assigned.
- 2 H2O + 2 GTP + KLMA 20405 translocate 2 -> H+ + 2 phosphate + 2 GDP + KLMA 20405 translocate 3 in the cytoplasm. Biding of KLMA_20405-SRPC-SRC to the translocator SEC61C alternative SRCPC and SRC dissociation, no gene assigned.
- KLMA 20407 peptide -> KLMA 20407 folding in the cytoplasm. KLMA_20407 folding into c, no gene assigned.
- KLMA 20407 folding -> KLMA 20407 misfolding in the cytoplasm. KLMA_20407 Misfolding, no gene assigned.
- KLMA 20407 misfolding -> KLMA 20407 subunit in the cytoplasm. KLMA_20407 Misfolding, no gene assigned.
- 209 ATP + 209 H2O + KLMA 20407 subunit -> 209 H+ + 209 ADP + 209 phosphate + 13 L-glycine + 12 L-serine + 14 L-glutamate + 6 L-glutamine + 6 L-aspartate + 5 L-alanine + 9 L-asparagine + L-arginine + 3 L-threonine + 4 L-cysteine + L-tryptophan + 2 L-methionine + 15 L-leucine + 15 L-valine + 5 L-isoleucine + 21 L-lysine + 9 L-proline + L-histidine + 13 L-phenylalanine + 7 L-tyrosine in the cytoplasm. r_KLMA_20407_subunit_degradation, no gene assigned.
- KLMA 20413 peptide -> KLMA 20413 folding in the cytoplasm. KLMA_20413 folding into c, no gene assigned.
- KLMA 20413 folding -> KLMA 20413 misfolding in the cytoplasm. KLMA_20413 Misfolding, no gene assigned.
- KLMA 20413 misfolding -> KLMA 20413 subunit in the cytoplasm. KLMA_20413 Misfolding, no gene assigned.
- 717 ATP + 717 H2O + KLMA 20413 subunit -> 717 H+ + 717 ADP + 717 phosphate + 52 L-glycine + 32 L-serine + 37 L-glutamate + 16 L-glutamine + 38 L-aspartate + 42 L-alanine + 23 L-asparagine + 20 L-arginine + 31 L-threonine + 9 L-cysteine + 5 L-tryptophan + 7 L-methionine + 48 L-leucine + 44 L-valine + 30 L-isoleucine + 42 L-lysine + 22 L-proline + 9 L-histidine + 24 L-phenylalanine + 22 L-tyrosine in the cytoplasm. r_KLMA_20413_subunit_degradation, no gene assigned.
- KLMA 20414 peptide -> KLMA 20414 folding in the cytoplasm. KLMA_20414 folding into c, no gene assigned.
- KLMA 20414 folding -> KLMA 20414 misfolding in the cytoplasm. KLMA_20414 Misfolding, no gene assigned.
- KLMA 20414 misfolding -> KLMA 20414 subunit in the cytoplasm. KLMA_20414 Misfolding, no gene assigned.
- 473 ATP + 473 H2O + KLMA 20414 subunit -> 473 H+ + 473 ADP + 473 phosphate + 31 L-glycine + 21 L-serine + 21 L-glutamate + 16 L-glutamine + 23 L-aspartate + 32 L-alanine + 15 L-asparagine + 15 L-arginine + 21 L-threonine + 7 L-cysteine + L-tryptophan + 9 L-methionine + 33 L-leucine + 27 L-valine + 23 L-isoleucine + 26 L-lysine + 18 L-proline + 9 L-histidine + 11 L-phenylalanine + 6 L-tyrosine in the cytoplasm. r_KLMA_20414_subunit_degradation, no gene assigned.
- KLMA 20423 peptide -> KLMA 20423 translocate 1 in the cytoplasm. KLMA_20423 signal peptide recognition, no gene assigned.
- KLMA 20423 translocate 1 -> KLMA 20423 translocate 2 in the cytoplasm. KLMA_20423 signal peptide recognition, no gene assigned.
- 2 H2O + 2 GTP + KLMA 20423 translocate 2 -> H+ + 2 phosphate + 2 GDP + KLMA 20423 translocate 3 in the cytoplasm. Biding of KLMA_20423-SRPC-SRC to the translocator SEC61C SRCPC and SRC dissociation, no gene assigned.
- 2 H2O + 2 GTP + KLMA 20423 translocate 2 -> H+ + 2 phosphate + 2 GDP + KLMA 20423 translocate 3 in the cytoplasm. Biding of KLMA_20423-SRPC-SRC to the translocator SEC61C alternative SRCPC and SRC dissociation, no gene assigned.
- KLMA 20424 peptide -> KLMA 20424 translocate 1 in the cytoplasm. KLMA_20424 signal peptide recognition, no gene assigned.
- KLMA 20424 translocate 1 -> KLMA 20424 translocate 2 in the cytoplasm. KLMA_20424 signal peptide recognition, no gene assigned.
- 2 H2O + 2 GTP + KLMA 20424 translocate 2 -> H+ + 2 phosphate + 2 GDP + KLMA 20424 translocate 3 in the cytoplasm. Biding of KLMA_20424-SRPC-SRC to the translocator SEC61C SRCPC and SRC dissociation, no gene assigned.
- 2 H2O + 2 GTP + KLMA 20424 translocate 2 -> H+ + 2 phosphate + 2 GDP + KLMA 20424 translocate 3 in the cytoplasm. Biding of KLMA_20424-SRPC-SRC to the translocator SEC61C alternative SRCPC and SRC dissociation, no gene assigned.
- KLMA 20431 peptide -> KLMA 20431 folding in the cytoplasm. KLMA_20431 folding into c, no gene assigned.
- KLMA 20431 folding -> KLMA 20431 misfolding in the cytoplasm. KLMA_20431 Misfolding, no gene assigned.
- KLMA 20431 misfolding -> KLMA 20431 subunit in the cytoplasm. KLMA_20431 Misfolding, no gene assigned.
- 586 ATP + 586 H2O + KLMA 20431 subunit -> 586 H+ + 586 ADP + 586 phosphate + 33 L-glycine + 35 L-serine + 31 L-glutamate + 14 L-glutamine + 25 L-aspartate + 21 L-alanine + 23 L-asparagine + 22 L-arginine + 34 L-threonine + 5 L-cysteine + 5 L-tryptophan + 7 L-methionine + 51 L-leucine + 16 L-valine + 31 L-isoleucine + 29 L-lysine + 21 L-proline + 9 L-histidine + 17 L-phenylalanine + 23 L-tyrosine in the cytoplasm. r_KLMA_20431_subunit_degradation, no gene assigned.
- KLMA 20433 peptide -> KLMA 20433 translocate 1 in the cytoplasm. KLMA_20433_Post_translation_PSTA_sec_RAC_complex, no gene assigned.
- ATP + H2O + KLMA 20433 translocate 1 -> H+ + ADP + phosphate + KLMA 20433 translocate 2 in the cytoplasm. KLMA_20433_Post_translation_PSTA_sec_Ssa1_Ydj1_Snl1_complex, no gene assigned.
- KLMA 20433 translocate 2 -> KLMA 20433 translocate 3 in the cytoplasm. KLMA_20433_Post_translation_PSTA_sec_SEC61SEC63C_complex, no gene assigned.
- KLMA 20447 peptide -> KLMA 20447 folding in the cytoplasm. KLMA_20447 folding into c, no gene assigned.
- KLMA 20447 folding -> KLMA 20447 misfolding in the cytoplasm. KLMA_20447 Misfolding, no gene assigned.
- KLMA 20447 misfolding -> KLMA 20447 subunit in the cytoplasm. KLMA_20447 Misfolding, no gene assigned.
- 664 ATP + 664 H2O + KLMA 20447 subunit -> 664 H+ + 664 ADP + 664 phosphate + 10 L-glycine + 37 L-serine + 47 L-glutamate + 18 L-glutamine + 41 L-aspartate + 19 L-alanine + 29 L-asparagine + 18 L-arginine + 24 L-threonine + 5 L-cysteine + 5 L-tryptophan + 10 L-methionine + 48 L-leucine + 27 L-valine + 49 L-isoleucine + 35 L-lysine + 23 L-proline + 12 L-histidine + 29 L-phenylalanine + 26 L-tyrosine in the cytoplasm. r_KLMA_20447_subunit_degradation, no gene assigned.
- KLMA 20454 peptide -> KLMA 20454 folding in the cytoplasm. KLMA_20454 folding into c, no gene assigned.
- KLMA 20454 folding -> KLMA 20454 misfolding in the cytoplasm. KLMA_20454 Misfolding, no gene assigned.
- KLMA 20454 misfolding -> KLMA 20454 subunit in the cytoplasm. KLMA_20454 Misfolding, no gene assigned.
- 517 ATP + 517 H2O + KLMA 20454 subunit -> 517 H+ + 517 ADP + 517 phosphate + 27 L-glycine + 41 L-serine + 16 L-glutamate + 19 L-glutamine + 22 L-aspartate + 34 L-alanine + 16 L-asparagine + 5 L-arginine + 21 L-threonine + 7 L-cysteine + 4 L-tryptophan + 6 L-methionine + 41 L-leucine + 30 L-valine + 26 L-isoleucine + 25 L-lysine + 21 L-proline + 13 L-histidine + 16 L-phenylalanine + 9 L-tyrosine in the cytoplasm. r_KLMA_20454_subunit_degradation, no gene assigned.
- KLMA 20459 peptide -> KLMA 20459 folding in the cytoplasm. KLMA_20459 folding into c, no gene assigned.
- KLMA 20459 folding -> KLMA 20459 misfolding in the cytoplasm. KLMA_20459 Misfolding, no gene assigned.
- KLMA 20459 misfolding -> KLMA 20459 subunit in the cytoplasm. KLMA_20459 Misfolding, no gene assigned.
- 832 ATP + 832 H2O + KLMA 20459 subunit -> 832 H+ + 832 ADP + 832 phosphate + 47 L-glycine + 38 L-serine + 56 L-glutamate + 24 L-glutamine + 44 L-aspartate + 60 L-alanine + 30 L-asparagine + 29 L-arginine + 50 L-threonine + 5 L-cysteine + L-tryptophan + 9 L-methionine + 49 L-leucine + 45 L-valine + 37 L-isoleucine + 47 L-lysine + 28 L-proline + 5 L-histidine + 24 L-phenylalanine + 13 L-tyrosine in the cytoplasm. r_KLMA_20459_subunit_degradation, no gene assigned.
- KLMA 20462 peptide -> KLMA 20462 translocate 1 in the cytoplasm. KLMA_20462_Post_translation_PSTA_sec_RAC_complex, no gene assigned.
- ATP + H2O + KLMA 20462 translocate 1 -> H+ + ADP + phosphate + KLMA 20462 translocate 2 in the cytoplasm. KLMA_20462_Post_translation_PSTA_sec_Ssa1_Ydj1_Snl1_complex, no gene assigned.